modelSCE_COL (edkerk/pcSecYeastSpecies): Reactions with no subsystem (part 61 of 122)
Organism: Saccharomyces cerevisiae S288C
21256 reactions and 874 genes.

reaction | equation | compartment | EC | gene rule | PMID
MLCL (1-16:0, 2-18:1, 4-18:1):PC (1-16:0, 2-18:1) acyltransferase, mitochondrial membrane | 1-acylglycerophosphocholine (16:0) + cardiolipin (1-16:0, 2-18:1, 3-18:1, 4-18:1) -> monolysocardiolipin (1-16:0, 2-18:1, 4-18:1) + phosphatidylcholine (1-16:0, 2-18:1) | mitochondrial membrane | - | TAZ1 [YPR140W] | -
MLCL (1-16:0, 2-18:1, 4-18:1):PC (1-16:1, 2-18:1) acyltransferase, mitochondrial membrane | monolysocardiolipin (1-16:0, 2-18:1, 4-18:1) + phosphatidylcholine (1-16:1, 2-18:1) -> 1-acylglycerophosphocholine (16:1) + cardiolipin (1-16:0, 2-18:1, 3-18:1, 4-18:1) | mitochondrial membrane | - | TAZ1 [YPR140W] | -
MLCL (1-18:0, 2-16:1, 4-18:1):PC (1-16:1, 2-18:1) acyltransferase, mitochondrial membrane | 1-acylglycerophosphocholine (16:1) + cardiolipin (1-18:0, 2-16:1, 3-18:1, 4-18:1) -> monolysocardiolipin (1-18:0, 2-16:1, 4-18:1) + phosphatidylcholine (1-16:1, 2-18:1) | mitochondrial membrane | - | TAZ1 [YPR140W] | -
MLCL (1-16:1, 2-18:1, 4-18:1):PC (1-16:1, 2-18:1) acyltransferase, mitochondrial membrane | monolysocardiolipin (1-16:1, 2-18:1, 4-18:1) + phosphatidylcholine (1-16:1, 2-18:1) -> 1-acylglycerophosphocholine (16:1) + cardiolipin (1-16:1, 2-18:1, 3-18:1, 4-18:1) | mitochondrial membrane | - | TAZ1 [YPR140W] | -
MLCL (1-18:1, 2-16:1, 4-18:1):PC (1-16:1, 2-18:1) acyltransferase, mitochondrial membrane | 1-acylglycerophosphocholine (16:1) + cardiolipin (1-18:1, 2-16:1, 3-18:1, 4-18:1) -> monolysocardiolipin (1-18:1, 2-16:1, 4-18:1) + phosphatidylcholine (1-16:1, 2-18:1) | mitochondrial membrane | - | TAZ1 [YPR140W] | -
MLCL (1-16:0, 2-18:1, 4-18:1):PC (1-16:1, 2-18:1) acyltransferase, mitochondrial membrane | 1-acylglycerophosphocholine (16:1) + cardiolipin (1-16:0, 2-18:1, 3-18:1, 4-18:1) -> monolysocardiolipin (1-16:0, 2-18:1, 4-18:1) + phosphatidylcholine (1-16:1, 2-18:1) | mitochondrial membrane | - | TAZ1 [YPR140W] | -
MLCL (1-16:0, 2-18:1, 4-18:1):PC (1-18:1, 2-18:1) acyltransferase, mitochondrial membrane | monolysocardiolipin (1-16:0, 2-18:1, 4-18:1) + phosphatidylcholine (1-18:1, 2-18:1) -> 1-acylglycerophosphocholine (18:1) + cardiolipin (1-16:0, 2-18:1, 3-18:1, 4-18:1) | mitochondrial membrane | - | TAZ1 [YPR140W] | -
MLCL (1-16:1, 2-18:1, 4-18:1):PC (1-18:1, 2-18:1) acyltransferase, mitochondrial membrane | 1-acylglycerophosphocholine (18:1) + cardiolipin (1-16:1, 2-18:1, 3-18:1, 4-18:1) -> monolysocardiolipin (1-16:1, 2-18:1, 4-18:1) + phosphatidylcholine (1-18:1, 2-18:1) | mitochondrial membrane | - | TAZ1 [YPR140W] | -
MLCL (1-16:1, 2-18:1, 4-18:1):PC (1-18:1, 2-18:1) acyltransferase, mitochondrial membrane | monolysocardiolipin (1-16:1, 2-18:1, 4-18:1) + phosphatidylcholine (1-18:1, 2-18:1) -> 1-acylglycerophosphocholine (18:1) + cardiolipin (1-16:1, 2-18:1, 3-18:1, 4-18:1) | mitochondrial membrane | - | TAZ1 [YPR140W] | -
lysoPC acyltransferase (1-18:1, 2-16:1), mitochondrial membrane | 1-acylglycerophosphocholine (18:1) + palmitoleoyl-CoA(4-) -> phosphatidylcholine (1-18:1, 2-16:1) + CoA | mitochondrial membrane | - | - | -
lysoPC acyltransferase (1-18:1, 2-18:1), mitochondrial membrane | 1-acylglycerophosphocholine (18:1) + oleoyl-CoA -> phosphatidylcholine (1-18:1, 2-18:1) + CoA | mitochondrial membrane | - | - | -
MLCL (1-16:1, 2-18:1, 4-18:1):PC (1-16:0, 2-18:1) acyltransferase, mitochondrial membrane | 1-acylglycerophosphocholine (16:0) + cardiolipin (1-16:1, 2-18:1, 3-18:1, 4-18:1) -> monolysocardiolipin (1-16:1, 2-18:1, 4-18:1) + phosphatidylcholine (1-16:0, 2-18:1) | mitochondrial membrane | - | TAZ1 [YPR140W] | -
MLCL (1-16:1, 2-18:1, 4-18:1):PC (1-16:1, 2-18:1) acyltransferase, mitochondrial membrane | 1-acylglycerophosphocholine (16:1) + cardiolipin (1-16:1, 2-18:1, 3-18:1, 4-18:1) -> monolysocardiolipin (1-16:1, 2-18:1, 4-18:1) + phosphatidylcholine (1-16:1, 2-18:1) | mitochondrial membrane | - | TAZ1 [YPR140W] | -
MLCL (1-16:1, 2-18:1, 4-18:1):PC (1-18:0, 2-18:1) acyltransferase, mitochondrial membrane | 1-acylglycerophosphocholine (18:0) + cardiolipin (1-16:1, 2-18:1, 3-18:1, 4-18:1) -> monolysocardiolipin (1-16:1, 2-18:1, 4-18:1) + phosphatidylcholine (1-18:0, 2-18:1) | mitochondrial membrane | - | TAZ1 [YPR140W] | -
MLCL (1-16:0, 2-18:1, 4-18:1):PC (1-18:0, 2-18:1) acyltransferase, mitochondrial membrane | 1-acylglycerophosphocholine (18:0) + cardiolipin (1-16:0, 2-18:1, 3-18:1, 4-18:1) -> monolysocardiolipin (1-16:0, 2-18:1, 4-18:1) + phosphatidylcholine (1-18:0, 2-18:1) | mitochondrial membrane | - | TAZ1 [YPR140W] | -
lysoPC acyltransferase (1-16:1, 2-16:1), mitochondrial membrane | 1-acylglycerophosphocholine (16:1) + palmitoleoyl-CoA(4-) -> phosphatidylcholine (1-16:1, 2-16:1) + CoA | mitochondrial membrane | - | - | -
lysoPC acyltransferase (1-16:1, 2-18:1), mitochondrial membrane | 1-acylglycerophosphocholine (16:1) + oleoyl-CoA -> phosphatidylcholine (1-16:1, 2-18:1) + CoA | mitochondrial membrane | - | - | -
lysoPC acyltransferase (1-16:0, 2-16:1), mitochondrial membrane | 1-acylglycerophosphocholine (16:0) + palmitoleoyl-CoA(4-) -> phosphatidylcholine (1-16:0, 2-16:1) + CoA | mitochondrial membrane | - | - | -
lysoPC acyltransferase (1-16:0, 2-18:1), mitochondrial membrane | 1-acylglycerophosphocholine (16:0) + oleoyl-CoA -> phosphatidylcholine (1-16:0, 2-18:1) + CoA | mitochondrial membrane | - | - | -
lysoPC acyltransferase (1-18:0, 2-16:1), mitochondrial membrane | 1-acylglycerophosphocholine (18:0) + palmitoleoyl-CoA(4-) -> phosphatidylcholine (1-18:0, 2-16:1) + CoA | mitochondrial membrane | - | - | -
lysoPC acyltransferase (1-18:0, 2-18:1), mitochondrial membrane | 1-acylglycerophosphocholine (18:0) + oleoyl-CoA -> phosphatidylcholine (1-18:0, 2-18:1) + CoA | mitochondrial membrane | - | - | -
CL synthase (1-16:1, 2-16:1, 3-16:1, 4-18:1), mitochondrial membrane | CDP-diacylglycerol (1-16:1, 2-16:1) + phosphatidylglycerol (1-16:1, 2-18:1) -> H+ + CMP + cardiolipin (1-16:1, 2-16:1, 3-16:1, 4-18:1) | mitochondrial membrane | - | CRD1 [YDL142C] | -
CL synthase (1-18:0, 2-16:1, 3-16:1, 4-18:1), mitochondrial membrane | CDP-diacylglycerol (1-18:0, 2-16:1) + phosphatidylglycerol (1-16:1, 2-18:1) -> H+ + CMP + cardiolipin (1-18:0, 2-16:1, 3-16:1, 4-18:1) | mitochondrial membrane | - | CRD1 [YDL142C] | -
CL synthase (1-18:1, 2-16:1, 3-16:1, 4-18:1), mitochondrial membrane | CDP-diacylglycerol (1-18:1, 2-16:1) + phosphatidylglycerol (1-16:1, 2-18:1) -> H+ + CMP + cardiolipin (1-18:1, 2-16:1, 3-16:1, 4-18:1) | mitochondrial membrane | - | CRD1 [YDL142C] | -
CL synthase (1-16:0, 2-18:1, 3-16:1, 4-18:1), mitochondrial membrane | CDP-diacylglycerol (1-16:0, 2-18:1) + phosphatidylglycerol (1-16:1, 2-18:1) -> H+ + CMP + cardiolipin (1-16:0, 2-18:1, 3-16:1, 4-18:1) | mitochondrial membrane | - | CRD1 [YDL142C] | -
CL synthase (1-16:1, 2-18:1, 3-16:1, 4-18:1), mitochondrial membrane | CDP-diacylglycerol (1-16:1, 2-18:1) + phosphatidylglycerol (1-16:1, 2-18:1) -> H+ + CMP + cardiolipin (1-16:1, 2-18:1, 3-16:1, 4-18:1) | mitochondrial membrane | - | CRD1 [YDL142C] | -
PG phospholipase C (1-16:1, 2-18:1), mitochondrial membrane | H2O + phosphatidylglycerol (1-16:1, 2-18:1) -> H+ + glycerol 3-phosphate + diglyceride (1-16:1, 2-18:1) | mitochondrial membrane | - | PGC1 [YPL206C] | -
phosphatidylglycerolphosphate synthase (1-16:0, 2-16:1), mitochondrial membrane | CDP-diacylglycerol (1-16:0, 2-16:1) + glycerol 3-phosphate -> H+ + CMP + 3-(3-sn-phosphatidyl)-sn-glycerol 1-phosphate (1-16:0, 2-16:1) | mitochondrial membrane | - | PGS1 [YCL004W] | -
PGP phosphatase (1-16:0, 2-16:1), mitochondrial membrane | 3-(3-sn-phosphatidyl)-sn-glycerol 1-phosphate (1-16:0, 2-16:1) + H2O -> phosphatidylglycerol (1-16:0, 2-16:1) + phosphate | mitochondrial membrane | - | GEP4 [YHR100C] | -
CL synthase (1-16:0, 2-16:1, 3-16:0, 4-16:1), mitochondrial membrane | CDP-diacylglycerol (1-16:0, 2-16:1) + phosphatidylglycerol (1-16:0, 2-16:1) -> H+ + CMP + cardiolipin (1-16:0, 2-16:1, 3-16:0, 4-16:1) | mitochondrial membrane | - | CRD1 [YDL142C] | -
CL (1-16:0, 2-16:1, 3-16:0, 4-16:1) phospholipase (1-position), mitochondrial membrane | H2O + cardiolipin (1-16:0, 2-16:1, 3-16:0, 4-16:1) -> H+ + monolysocardiolipin (2-16:1, 3-16:0, 4-16:1) + palmitate | mitochondrial membrane | - | CLD1 [YGR110W] | -
CL (1-16:0, 2-16:1, 3-16:0, 4-16:1) phospholipase (3-position), mitochondrial membrane | H2O + cardiolipin (1-16:0, 2-16:1, 3-16:0, 4-16:1) -> H+ + palmitate + monolysocardiolipin (1-16:0, 2-16:1, 4-16:1) | mitochondrial membrane | - | CLD1 [YGR110W] | -
CL synthase (1-16:1, 2-16:1, 3-16:0, 4-16:1), mitochondrial membrane | CDP-diacylglycerol (1-16:1, 2-16:1) + phosphatidylglycerol (1-16:0, 2-16:1) -> H+ + CMP + cardiolipin (1-16:1, 2-16:1, 3-16:0, 4-16:1) | mitochondrial membrane | - | CRD1 [YDL142C] | -
CL synthase (1-18:0, 2-16:1, 3-16:0, 4-16:1), mitochondrial membrane | CDP-diacylglycerol (1-18:0, 2-16:1) + phosphatidylglycerol (1-16:0, 2-16:1) -> H+ + CMP + cardiolipin (1-18:0, 2-16:1, 3-16:0, 4-16:1) | mitochondrial membrane | - | CRD1 [YDL142C] | -
CL (1-18:0, 2-16:1, 3-16:0, 4-16:1) phospholipase (1-position), mitochondrial membrane | H2O + cardiolipin (1-18:0, 2-16:1, 3-16:0, 4-16:1) -> H+ + monolysocardiolipin (2-16:1, 3-16:0, 4-16:1) + stearate | mitochondrial membrane | - | CLD1 [YGR110W] | -
CL (1-18:0, 2-16:1, 3-16:0, 4-16:1) phospholipase (3-position), mitochondrial membrane | H2O + cardiolipin (1-18:0, 2-16:1, 3-16:0, 4-16:1) -> H+ + palmitate + monolysocardiolipin (1-18:0, 2-16:1, 4-16:1) | mitochondrial membrane | - | CLD1 [YGR110W] | -
CL synthase (1-18:1, 2-16:1, 3-16:0, 4-16:1), mitochondrial membrane | CDP-diacylglycerol (1-18:1, 2-16:1) + phosphatidylglycerol (1-16:0, 2-16:1) -> H+ + CMP + cardiolipin (1-18:1, 2-16:1, 3-16:0, 4-16:1) | mitochondrial membrane | - | CRD1 [YDL142C] | -
CL synthase (1-16:0, 2-18:1, 3-16:0, 4-16:1), mitochondrial membrane | CDP-diacylglycerol (1-16:0, 2-18:1) + phosphatidylglycerol (1-16:0, 2-16:1) -> H+ + CMP + cardiolipin (1-16:0, 2-18:1, 3-16:0, 4-16:1) | mitochondrial membrane | - | CRD1 [YDL142C] | -
CL (1-16:0, 2-18:1, 3-16:0, 4-16:1) phospholipase (1-position), mitochondrial membrane | H2O + cardiolipin (1-16:0, 2-18:1, 3-16:0, 4-16:1) -> H+ + palmitate + monolysocardiolipin (2-18:1, 3-16:0, 4-16:1) | mitochondrial membrane | - | CLD1 [YGR110W] | -
CL (1-16:0, 2-18:1, 3-16:0, 4-16:1) phospholipase (3-position), mitochondrial membrane | H2O + cardiolipin (1-16:0, 2-18:1, 3-16:0, 4-16:1) -> H+ + palmitate + monolysocardiolipin (1-16:0, 2-18:1, 4-16:1) | mitochondrial membrane | - | CLD1 [YGR110W] | -
CL synthase (1-16:1, 2-18:1, 3-16:0, 4-16:1), mitochondrial membrane | CDP-diacylglycerol (1-16:1, 2-18:1) + phosphatidylglycerol (1-16:0, 2-16:1) -> H+ + CMP + cardiolipin (1-16:1, 2-18:1, 3-16:0, 4-16:1) | mitochondrial membrane | - | CRD1 [YDL142C] | -
PG phospholipase C (1-16:0, 2-16:1), mitochondrial membrane | H2O + phosphatidylglycerol (1-16:0, 2-16:1) -> H+ + glycerol 3-phosphate + diglyceride (1-16:0, 2-16:1) | mitochondrial membrane | - | PGC1 [YPL206C] | -
phosphatidylglycerolphosphate synthase (1-16:1, 2-16:1), mitochondrial membrane | CDP-diacylglycerol (1-16:1, 2-16:1) + glycerol 3-phosphate -> H+ + CMP + 3-(3-sn-phosphatidyl)-sn-glycerol 1-phosphate (1-16:1, 2-16:1) | mitochondrial membrane | - | PGS1 [YCL004W] | -
PGP phosphatase (1-16:1, 2-16:1), mitochondrial membrane | 3-(3-sn-phosphatidyl)-sn-glycerol 1-phosphate (1-16:1, 2-16:1) + H2O -> phosphate + phosphatidylglycerol (1-16:1, 2-16:1) | mitochondrial membrane | - | GEP4 [YHR100C] | -
CL synthase (1-16:0, 2-16:1, 3-16:1, 4-16:1), mitochondrial membrane | CDP-diacylglycerol (1-16:0, 2-16:1) + phosphatidylglycerol (1-16:1, 2-16:1) -> H+ + CMP + cardiolipin (1-16:0, 2-16:1, 3-16:1, 4-16:1) | mitochondrial membrane | - | CRD1 [YDL142C] | -
CL synthase (1-16:1, 2-16:1, 3-16:1, 4-16:1), mitochondrial membrane | CDP-diacylglycerol (1-16:1, 2-16:1) + phosphatidylglycerol (1-16:1, 2-16:1) -> H+ + CMP + cardiolipin (1-16:1, 2-16:1, 3-16:1, 4-16:1) | mitochondrial membrane | - | CRD1 [YDL142C] | -
CL synthase (1-18:0, 2-16:1, 3-16:1, 4-16:1), mitochondrial membrane | CDP-diacylglycerol (1-18:0, 2-16:1) + phosphatidylglycerol (1-16:1, 2-16:1) -> H+ + CMP + cardiolipin (1-18:0, 2-16:1, 3-16:1, 4-16:1) | mitochondrial membrane | - | CRD1 [YDL142C] | -
CL synthase (1-18:1, 2-16:1, 3-16:1, 4-16:1), mitochondrial membrane | CDP-diacylglycerol (1-18:1, 2-16:1) + phosphatidylglycerol (1-16:1, 2-16:1) -> H+ + CMP + cardiolipin (1-18:1, 2-16:1, 3-16:1, 4-16:1) | mitochondrial membrane | - | CRD1 [YDL142C] | -
CL synthase (1-16:0, 2-18:1, 3-16:1, 4-16:1), mitochondrial membrane | CDP-diacylglycerol (1-16:0, 2-18:1) + phosphatidylglycerol (1-16:1, 2-16:1) -> H+ + CMP + cardiolipin (1-16:0, 2-18:1, 3-16:1, 4-16:1) | mitochondrial membrane | - | CRD1 [YDL142C] | -
CL synthase (1-16:1, 2-18:1, 3-16:1, 4-16:1), mitochondrial membrane | CDP-diacylglycerol (1-16:1, 2-18:1) + phosphatidylglycerol (1-16:1, 2-16:1) -> H+ + CMP + cardiolipin (1-16:1, 2-18:1, 3-16:1, 4-16:1) | mitochondrial membrane | - | CRD1 [YDL142C] | -
PG phospholipase C (1-16:1, 2-16:1), mitochondrial membrane | H2O + phosphatidylglycerol (1-16:1, 2-16:1) -> H+ + glycerol 3-phosphate + diglyceride (1-16:1, 2-16:1) | mitochondrial membrane | - | PGC1 [YPL206C] | -
phosphatidylglycerolphosphate synthase (1-18:0, 2-16:1), mitochondrial membrane | CDP-diacylglycerol (1-18:0, 2-16:1) + glycerol 3-phosphate -> H+ + CMP + 3-(3-sn-phosphatidyl)-sn-glycerol 1-phosphate (1-18:0, 2-16:1) | mitochondrial membrane | - | PGS1 [YCL004W] | -
PGP phosphatase (1-18:0, 2-16:1), mitochondrial membrane | 3-(3-sn-phosphatidyl)-sn-glycerol 1-phosphate (1-18:0, 2-16:1) + H2O -> phosphate + phosphatidylglycerol (1-18:0, 2-16:1) | mitochondrial membrane | - | GEP4 [YHR100C] | -
CL synthase (1-16:0, 2-16:1, 3-18:0, 4-16:1), mitochondrial membrane | CDP-diacylglycerol (1-16:0, 2-16:1) + phosphatidylglycerol (1-18:0, 2-16:1) -> H+ + CMP + cardiolipin (1-16:0, 2-16:1, 3-18:0, 4-16:1) | mitochondrial membrane | - | CRD1 [YDL142C] | -
CL (1-16:0, 2-16:1, 3-18:0, 4-16:1) phospholipase (1-position), mitochondrial membrane | H2O + cardiolipin (1-16:0, 2-16:1, 3-18:0, 4-16:1) -> H+ + palmitate + monolysocardiolipin (2-16:1, 3-18:0, 4-16:1) | mitochondrial membrane | - | CLD1 [YGR110W] | -
CL (1-16:0, 2-16:1, 3-18:0, 4-16:1) phospholipase (3-position), mitochondrial membrane | H2O + cardiolipin (1-16:0, 2-16:1, 3-18:0, 4-16:1) -> H+ + stearate + monolysocardiolipin (1-16:0, 2-16:1, 4-16:1) | mitochondrial membrane | - | CLD1 [YGR110W] | -
CL synthase (1-16:1, 2-16:1, 3-18:0, 4-16:1), mitochondrial membrane | CDP-diacylglycerol (1-16:1, 2-16:1) + phosphatidylglycerol (1-18:0, 2-16:1) -> H+ + CMP + cardiolipin (1-16:1, 2-16:1, 3-18:0, 4-16:1) | mitochondrial membrane | - | CRD1 [YDL142C] | -
CL synthase (1-18:0, 2-16:1, 3-18:0, 4-16:1), mitochondrial membrane | CDP-diacylglycerol (1-18:0, 2-16:1) + phosphatidylglycerol (1-18:0, 2-16:1) -> H+ + CMP + cardiolipin (1-18:0, 2-16:1, 3-18:0, 4-16:1) | mitochondrial membrane | - | CRD1 [YDL142C] | -
CL (1-18:0, 2-16:1, 3-18:0, 4-16:1) phospholipase (1-position), mitochondrial membrane | H2O + cardiolipin (1-18:0, 2-16:1, 3-18:0, 4-16:1) -> H+ + monolysocardiolipin (2-16:1, 3-18:0, 4-16:1) + stearate | mitochondrial membrane | - | CLD1 [YGR110W] | -
CL (1-18:0, 2-16:1, 3-18:0, 4-16:1) phospholipase (3-position), mitochondrial membrane | H2O + cardiolipin (1-18:0, 2-16:1, 3-18:0, 4-16:1) -> H+ + stearate + monolysocardiolipin (1-18:0, 2-16:1, 4-16:1) | mitochondrial membrane | - | CLD1 [YGR110W] | -
CL synthase (1-18:1, 2-16:1, 3-18:0, 4-16:1), mitochondrial membrane | CDP-diacylglycerol (1-18:1, 2-16:1) + phosphatidylglycerol (1-18:0, 2-16:1) -> H+ + CMP + cardiolipin (1-18:1, 2-16:1, 3-18:0, 4-16:1) | mitochondrial membrane | - | CRD1 [YDL142C] | -
CL synthase (1-16:0, 2-18:1, 3-18:0, 4-16:1), mitochondrial membrane | CDP-diacylglycerol (1-16:0, 2-18:1) + phosphatidylglycerol (1-18:0, 2-16:1) -> H+ + CMP + cardiolipin (1-16:0, 2-18:1, 3-18:0, 4-16:1) | mitochondrial membrane | - | CRD1 [YDL142C] | -
CL (1-16:0, 2-18:1, 3-18:0, 4-16:1) phospholipase (1-position), mitochondrial membrane | H2O + cardiolipin (1-16:0, 2-18:1, 3-18:0, 4-16:1) -> H+ + palmitate + monolysocardiolipin (2-18:1, 3-18:0, 4-16:1) | mitochondrial membrane | - | CLD1 [YGR110W] | -
CL (1-16:0, 2-18:1, 3-18:0, 4-16:1) phospholipase (3-position), mitochondrial membrane | H2O + cardiolipin (1-16:0, 2-18:1, 3-18:0, 4-16:1) -> H+ + stearate + monolysocardiolipin (1-16:0, 2-18:1, 4-16:1) | mitochondrial membrane | - | CLD1 [YGR110W] | -
CL synthase (1-16:1, 2-18:1, 3-18:0, 4-16:1), mitochondrial membrane | CDP-diacylglycerol (1-16:1, 2-18:1) + phosphatidylglycerol (1-18:0, 2-16:1) -> H+ + CMP + cardiolipin (1-16:1, 2-18:1, 3-18:0, 4-16:1) | mitochondrial membrane | - | CRD1 [YDL142C] | -
PG phospholipase C (1-18:0, 2-16:1), mitochondrial membrane | H2O + phosphatidylglycerol (1-18:0, 2-16:1) -> H+ + glycerol 3-phosphate + diglyceride (1-18:0, 2-16:1) | mitochondrial membrane | - | PGC1 [YPL206C] | -
phosphatidylglycerolphosphate synthase (1-18:1, 2-16:1), mitochondrial membrane | CDP-diacylglycerol (1-18:1, 2-16:1) + glycerol 3-phosphate -> H+ + CMP + 3-(3-sn-phosphatidyl)-sn-glycerol 1-phosphate (1-18:1, 2-16:1) | mitochondrial membrane | - | PGS1 [YCL004W] | -
PGP phosphatase (1-18:1, 2-16:1), mitochondrial membrane | 3-(3-sn-phosphatidyl)-sn-glycerol 1-phosphate (1-18:1, 2-16:1) + H2O -> phosphate + phosphatidylglycerol (1-18:1, 2-16:1) | mitochondrial membrane | - | GEP4 [YHR100C] | -
CL synthase (1-16:0, 2-16:1, 3-18:1, 4-16:1), mitochondrial membrane | CDP-diacylglycerol (1-16:0, 2-16:1) + phosphatidylglycerol (1-18:1, 2-16:1) -> H+ + CMP + cardiolipin (1-16:0, 2-16:1, 3-18:1, 4-16:1) | mitochondrial membrane | - | CRD1 [YDL142C] | -
CL synthase (1-16:1, 2-16:1, 3-18:1, 4-16:1), mitochondrial membrane | CDP-diacylglycerol (1-16:1, 2-16:1) + phosphatidylglycerol (1-18:1, 2-16:1) -> H+ + CMP + cardiolipin (1-16:1, 2-16:1, 3-18:1, 4-16:1) | mitochondrial membrane | - | CRD1 [YDL142C] | -
CL synthase (1-18:0, 2-16:1, 3-18:1, 4-16:1), mitochondrial membrane | CDP-diacylglycerol (1-18:0, 2-16:1) + phosphatidylglycerol (1-18:1, 2-16:1) -> H+ + CMP + cardiolipin (1-18:0, 2-16:1, 3-18:1, 4-16:1) | mitochondrial membrane | - | CRD1 [YDL142C] | -
CL synthase (1-18:1, 2-16:1, 3-18:1, 4-16:1), mitochondrial membrane | CDP-diacylglycerol (1-18:1, 2-16:1) + phosphatidylglycerol (1-18:1, 2-16:1) -> H+ + CMP + cardiolipin (1-18:1, 2-16:1, 3-18:1, 4-16:1) | mitochondrial membrane | - | CRD1 [YDL142C] | -
CL synthase (1-16:0, 2-18:1, 3-18:1, 4-16:1), mitochondrial membrane | CDP-diacylglycerol (1-16:0, 2-18:1) + phosphatidylglycerol (1-18:1, 2-16:1) -> H+ + CMP + cardiolipin (1-16:0, 2-18:1, 3-18:1, 4-16:1) | mitochondrial membrane | - | CRD1 [YDL142C] | -
CL synthase (1-16:1, 2-18:1, 3-18:1, 4-16:1), mitochondrial membrane | CDP-diacylglycerol (1-16:1, 2-18:1) + phosphatidylglycerol (1-18:1, 2-16:1) -> H+ + CMP + cardiolipin (1-16:1, 2-18:1, 3-18:1, 4-16:1) | mitochondrial membrane | - | CRD1 [YDL142C] | -
PG phospholipase C (1-18:1, 2-16:1), mitochondrial membrane | H2O + phosphatidylglycerol (1-18:1, 2-16:1) -> H+ + glycerol 3-phosphate + diglyceride (1-18:1, 2-16:1) | mitochondrial membrane | - | PGC1 [YPL206C] | -
phosphatidylglycerolphosphate synthase (1-16:0, 2-18:1), mitochondrial membrane | CDP-diacylglycerol (1-16:0, 2-18:1) + glycerol 3-phosphate -> H+ + CMP + 3-(3-sn-phosphatidyl)-sn-glycerol 1-phosphate (1-16:0, 2-18:1) | mitochondrial membrane | - | PGS1 [YCL004W] | -
PGP phosphatase (1-16:0, 2-18:1), mitochondrial membrane | 3-(3-sn-phosphatidyl)-sn-glycerol 1-phosphate (1-16:0, 2-18:1) + H2O -> phosphate + phosphatidylglycerol (1-16:0, 2-18:1) | mitochondrial membrane | - | GEP4 [YHR100C] | -
CL synthase (1-16:0, 2-16:1, 3-16:0, 4-18:1), mitochondrial membrane | CDP-diacylglycerol (1-16:0, 2-16:1) + phosphatidylglycerol (1-16:0, 2-18:1) -> H+ + CMP + cardiolipin (1-16:0, 2-16:1, 3-16:0, 4-18:1) | mitochondrial membrane | - | CRD1 [YDL142C] | -
CL (1-16:0, 2-16:1, 3-16:0, 4-18:1) phospholipase (1-position), mitochondrial membrane | H2O + cardiolipin (1-16:0, 2-16:1, 3-16:0, 4-18:1) -> H+ + palmitate + monolysocardiolipin (2-16:1, 3-16:0, 4-18:1) | mitochondrial membrane | - | CLD1 [YGR110W] | -
CL (1-16:0, 2-16:1, 3-16:0, 4-18:1) phospholipase (3-position), mitochondrial membrane | H2O + cardiolipin (1-16:0, 2-16:1, 3-16:0, 4-18:1) -> H+ + palmitate + monolysocardiolipin (1-16:0, 2-16:1, 4-18:1) | mitochondrial membrane | - | CLD1 [YGR110W] | -
CL synthase (1-16:1, 2-16:1, 3-16:0, 4-18:1), mitochondrial membrane | CDP-diacylglycerol (1-16:1, 2-16:1) + phosphatidylglycerol (1-16:0, 2-18:1) -> H+ + CMP + cardiolipin (1-16:1, 2-16:1, 3-16:0, 4-18:1) | mitochondrial membrane | - | CRD1 [YDL142C] | -
CL synthase (1-18:0, 2-16:1, 3-16:0, 4-18:1), mitochondrial membrane | CDP-diacylglycerol (1-18:0, 2-16:1) + phosphatidylglycerol (1-16:0, 2-18:1) -> H+ + CMP + cardiolipin (1-18:0, 2-16:1, 3-16:0, 4-18:1) | mitochondrial membrane | - | CRD1 [YDL142C] | -
CL (1-18:0, 2-16:1, 3-16:0, 4-18:1) phospholipase (1-position), mitochondrial membrane | H2O + cardiolipin (1-18:0, 2-16:1, 3-16:0, 4-18:1) -> H+ + monolysocardiolipin (2-16:1, 3-16:0, 4-18:1) + stearate | mitochondrial membrane | - | CLD1 [YGR110W] | -
CL (1-18:0, 2-16:1, 3-16:0, 4-18:1) phospholipase (3-position), mitochondrial membrane | H2O + cardiolipin (1-18:0, 2-16:1, 3-16:0, 4-18:1) -> H+ + palmitate + monolysocardiolipin (1-18:0, 2-16:1, 4-18:1) | mitochondrial membrane | - | CLD1 [YGR110W] | -
CL synthase (1-18:1, 2-16:1, 3-16:0, 4-18:1), mitochondrial membrane | CDP-diacylglycerol (1-18:1, 2-16:1) + phosphatidylglycerol (1-16:0, 2-18:1) -> H+ + CMP + cardiolipin (1-18:1, 2-16:1, 3-16:0, 4-18:1) | mitochondrial membrane | - | CRD1 [YDL142C] | -
CL synthase (1-16:0, 2-18:1, 3-16:0, 4-18:1), mitochondrial membrane | CDP-diacylglycerol (1-16:0, 2-18:1) + phosphatidylglycerol (1-16:0, 2-18:1) -> H+ + CMP + cardiolipin (1-16:0, 2-18:1, 3-16:0, 4-18:1) | mitochondrial membrane | - | CRD1 [YDL142C] | -
CL (1-16:0, 2-18:1, 3-16:0, 4-18:1) phospholipase (1-position), mitochondrial membrane | H2O + cardiolipin (1-16:0, 2-18:1, 3-16:0, 4-18:1) -> H+ + palmitate + monolysocardiolipin (2-18:1, 3-16:0, 4-18:1) | mitochondrial membrane | - | CLD1 [YGR110W] | -
CL (1-16:0, 2-18:1, 3-16:0, 4-18:1) phospholipase (3-position), mitochondrial membrane | H2O + cardiolipin (1-16:0, 2-18:1, 3-16:0, 4-18:1) -> H+ + palmitate + monolysocardiolipin (1-16:0, 2-18:1, 4-18:1) | mitochondrial membrane | - | CLD1 [YGR110W] | -
CL synthase (1-16:1, 2-18:1, 3-16:0, 4-18:1), mitochondrial membrane | CDP-diacylglycerol (1-16:1, 2-18:1) + phosphatidylglycerol (1-16:0, 2-18:1) -> H+ + CMP + cardiolipin (1-16:1, 2-18:1, 3-16:0, 4-18:1) | mitochondrial membrane | - | CRD1 [YDL142C] | -
PG phospholipase C (1-16:0, 2-18:1), mitochondrial membrane | H2O + phosphatidylglycerol (1-16:0, 2-18:1) -> H+ + glycerol 3-phosphate + diglyceride (1-16:0, 2-18:1) | mitochondrial membrane | - | PGC1 [YPL206C] | -
DGPP phosphatase (1-16:0, 2-16:1), vacuolar membrane | H2O + 1,2-diacylglycerol 3-diphosphate (1-16:0, 2-16:1) -> phosphatidate (1-16:0, 2-16:1) + phosphate + H+ | vacuolar membrane | - | DPP1 [YDR284C] | -
PA kinase (1-16:0, 2-16:1), vacuolar membrane | phosphatidate (1-16:0, 2-16:1) + ATP <-> ADP + 1,2-diacylglycerol 3-diphosphate (1-16:0, 2-16:1) | vacuolar membrane | - | - | -
DGPP phosphatase (1-16:1, 2-16:1), vacuolar membrane | H2O + 1,2-diacylglycerol 3-diphosphate (1-16:1, 2-16:1) -> phosphate + phosphatidate (1-16:1, 2-16:1) + H+ | vacuolar membrane | - | DPP1 [YDR284C] | -
PA kinase (1-16:1, 2-16:1), vacuolar membrane | phosphatidate (1-16:1, 2-16:1) + ATP <-> ADP + 1,2-diacylglycerol 3-diphosphate (1-16:1, 2-16:1) | vacuolar membrane | - | - | -
DGPP phosphatase (1-18:0, 2-16:1), vacuolar membrane | H2O + 1,2-diacylglycerol 3-diphosphate (1-18:0, 2-16:1) -> phosphate + phosphatidate (1-18:0, 2-16:1) + H+ | vacuolar membrane | - | DPP1 [YDR284C] | -
PA kinase (1-18:0, 2-16:1), vacuolar membrane | phosphatidate (1-18:0, 2-16:1) + ATP <-> ADP + 1,2-diacylglycerol 3-diphosphate (1-18:0, 2-16:1) | vacuolar membrane | - | - | -
DGPP phosphatase (1-18:1, 2-16:1), vacuolar membrane | H2O + 1,2-diacylglycerol 3-diphosphate (1-18:1, 2-16:1) -> phosphate + phosphatidate (1-18:1, 2-16:1) + H+ | vacuolar membrane | - | DPP1 [YDR284C] | -
PA kinase (1-18:1, 2-16:1), vacuolar membrane | phosphatidate (1-18:1, 2-16:1) + ATP <-> ADP + 1,2-diacylglycerol 3-diphosphate (1-18:1, 2-16:1) | vacuolar membrane | - | - | -
DGPP phosphatase (1-16:0, 2-18:1), vacuolar membrane | H2O + 1,2-diacylglycerol 3-diphosphate (1-16:0, 2-18:1) -> phosphate + phosphatidate (1-16:0, 2-18:1) + H+ | vacuolar membrane | - | DPP1 [YDR284C] | -
PA kinase (1-16:0, 2-18:1), vacuolar membrane | phosphatidate (1-16:0, 2-18:1) + ATP <-> ADP + 1,2-diacylglycerol 3-diphosphate (1-16:0, 2-18:1) | vacuolar membrane | - | - | -
DGPP phosphatase (1-16:1, 2-18:1), vacuolar membrane | H2O + 1,2-diacylglycerol 3-diphosphate (1-16:1, 2-18:1) -> phosphate + phosphatidate (1-16:1, 2-18:1) + H+ | vacuolar membrane | - | DPP1 [YDR284C] | -
PA kinase (1-16:1, 2-18:1), vacuolar membrane | phosphatidate (1-16:1, 2-18:1) + ATP <-> ADP + 1,2-diacylglycerol 3-diphosphate (1-16:1, 2-18:1) | vacuolar membrane | - | - | -
DGPP phosphatase (1-18:0, 2-18:1), vacuolar membrane | H2O + 1,2-diacylglycerol 3-diphosphate (1-18:0, 2-18:1) -> phosphate + phosphatidate (1-18:0, 2-18:1) + H+ | vacuolar membrane | - | DPP1 [YDR284C] | -
PA kinase (1-18:0, 2-18:1), vacuolar membrane | phosphatidate (1-18:0, 2-18:1) + ATP <-> ADP + 1,2-diacylglycerol 3-diphosphate (1-18:0, 2-18:1) | vacuolar membrane | - | - | -
DGPP phosphatase (1-18:1, 2-18:1), vacuolar membrane | H2O + 1,2-diacylglycerol 3-diphosphate (1-18:1, 2-18:1) -> phosphate + phosphatidate (1-18:1, 2-18:1) + H+ | vacuolar membrane | - | DPP1 [YDR284C] | -
PA kinase (1-18:1, 2-18:1), vacuolar membrane | phosphatidate (1-18:1, 2-18:1) + ATP <-> ADP + 1,2-diacylglycerol 3-diphosphate (1-18:1, 2-18:1) | vacuolar membrane | - | - | -
DGPP phosphatase (1-16:0, 2-16:1), Golgi membrane | H2O + 1,2-diacylglycerol 3-diphosphate (1-16:0, 2-16:1) -> phosphatidate (1-16:0, 2-16:1) + phosphate + H+ | Golgi membrane | - | LPP1 [YDR503C] | -
PA kinase (1-16:0, 2-16:1), Golgi membrane | phosphatidate (1-16:0, 2-16:1) + ATP <-> ADP + 1,2-diacylglycerol 3-diphosphate (1-16:0, 2-16:1) | Golgi membrane | - | - | -
DGPP phosphatase (1-16:1, 2-16:1), Golgi membrane | H2O + 1,2-diacylglycerol 3-diphosphate (1-16:1, 2-16:1) -> phosphate + phosphatidate (1-16:1, 2-16:1) + H+ | Golgi membrane | - | LPP1 [YDR503C] | -
PA kinase (1-16:1, 2-16:1), Golgi membrane | phosphatidate (1-16:1, 2-16:1) + ATP <-> ADP + 1,2-diacylglycerol 3-diphosphate (1-16:1, 2-16:1) | Golgi membrane | - | - | -
DGPP phosphatase (1-18:0, 2-16:1), Golgi membrane | H2O + 1,2-diacylglycerol 3-diphosphate (1-18:0, 2-16:1) -> phosphate + phosphatidate (1-18:0, 2-16:1) + H+ | Golgi membrane | - | LPP1 [YDR503C] | -
PA kinase (1-18:0, 2-16:1), Golgi membrane | phosphatidate (1-18:0, 2-16:1) + ATP <-> ADP + 1,2-diacylglycerol 3-diphosphate (1-18:0, 2-16:1) | Golgi membrane | - | - | -
DGPP phosphatase (1-18:1, 2-16:1), Golgi membrane | H2O + 1,2-diacylglycerol 3-diphosphate (1-18:1, 2-16:1) -> phosphate + phosphatidate (1-18:1, 2-16:1) + H+ | Golgi membrane | - | LPP1 [YDR503C] | -
PA kinase (1-18:1, 2-16:1), Golgi membrane | phosphatidate (1-18:1, 2-16:1) + ATP <-> ADP + 1,2-diacylglycerol 3-diphosphate (1-18:1, 2-16:1) | Golgi membrane | - | - | -
DGPP phosphatase (1-16:0, 2-18:1), Golgi membrane | H2O + 1,2-diacylglycerol 3-diphosphate (1-16:0, 2-18:1) -> phosphate + phosphatidate (1-16:0, 2-18:1) + H+ | Golgi membrane | - | LPP1 [YDR503C] | -
PA kinase (1-16:0, 2-18:1), Golgi membrane | phosphatidate (1-16:0, 2-18:1) + ATP <-> ADP + 1,2-diacylglycerol 3-diphosphate (1-16:0, 2-18:1) | Golgi membrane | - | - | -
DGPP phosphatase (1-16:1, 2-18:1), Golgi membrane | H2O + 1,2-diacylglycerol 3-diphosphate (1-16:1, 2-18:1) -> phosphate + phosphatidate (1-16:1, 2-18:1) + H+ | Golgi membrane | - | LPP1 [YDR503C] | -
PA kinase (1-16:1, 2-18:1), Golgi membrane | phosphatidate (1-16:1, 2-18:1) + ATP <-> ADP + 1,2-diacylglycerol 3-diphosphate (1-16:1, 2-18:1) | Golgi membrane | - | - | -
DGPP phosphatase (1-18:0, 2-18:1), Golgi membrane | H2O + 1,2-diacylglycerol 3-diphosphate (1-18:0, 2-18:1) -> phosphate + phosphatidate (1-18:0, 2-18:1) + H+ | Golgi membrane | - | LPP1 [YDR503C] | -
PA kinase (1-18:0, 2-18:1), Golgi membrane | phosphatidate (1-18:0, 2-18:1) + ATP <-> ADP + 1,2-diacylglycerol 3-diphosphate (1-18:0, 2-18:1) | Golgi membrane | - | - | -
DGPP phosphatase (1-18:1, 2-18:1), Golgi membrane | H2O + 1,2-diacylglycerol 3-diphosphate (1-18:1, 2-18:1) -> phosphate + phosphatidate (1-18:1, 2-18:1) + H+ | Golgi membrane | - | LPP1 [YDR503C] | -
PA kinase (1-18:1, 2-18:1), Golgi membrane | phosphatidate (1-18:1, 2-18:1) + ATP <-> ADP + 1,2-diacylglycerol 3-diphosphate (1-18:1, 2-18:1) | Golgi membrane | - | - | -
oxalate:CoA ligase (AMP-forming) | CoA + ATP + Oxalate -> AMP + diphosphate + Oxalyl-CoA | peroxisome | - | PCS60 [YBR222C] | -
oxalate:CoA ligase (AMP-forming) | AMP + diphosphate + Oxalyl-CoA -> CoA + ATP + Oxalate | peroxisome | - | PCS60 [YBR222C] | -
Putative aryl-alcohol dehydrogenase AAD3 (EC 1.1.1.-) | NAD + 3-chlorobenzyl alcohol -> H+ + NADH + 3-chlorobenzaldehyde | cytoplasm | - | AAD3 [YCR107W] | -
Putative aryl-alcohol dehydrogenase AAD3 (EC 1.1.1.-) | H+ + NADH + 3-chlorobenzaldehyde -> NAD + 3-chlorobenzyl alcohol | cytoplasm | - | AAD3 [YCR107W] | -
Putative aryl-alcohol dehydrogenase AAD3 (EC 1.1.1.-) | NAD + 3-chlorobenzyl alcohol -> H+ + NADH + 3-chlorobenzaldehyde | cytoplasm | - | AAD4 [YDL243C] | -
Putative aryl-alcohol dehydrogenase AAD3 (EC 1.1.1.-) | H+ + NADH + 3-chlorobenzaldehyde -> NAD + 3-chlorobenzyl alcohol | cytoplasm | - | AAD4 [YDL243C] | -
Putative aryl-alcohol dehydrogenase AAD3 (EC 1.1.1.-) | NAD + 3-chlorobenzyl alcohol -> H+ + NADH + 3-chlorobenzaldehyde | cytoplasm | - | AAD10 [YJR155W] | -
Putative aryl-alcohol dehydrogenase AAD3 (EC 1.1.1.-) | H+ + NADH + 3-chlorobenzaldehyde -> NAD + 3-chlorobenzyl alcohol | cytoplasm | - | AAD10 [YJR155W] | -
Putative aryl-alcohol dehydrogenase AAD3 (EC 1.1.1.-) | NAD + 3-chlorobenzyl alcohol -> H+ + NADH + 3-chlorobenzaldehyde | cytoplasm | - | AAD14 [YNL331C] | -
Putative aryl-alcohol dehydrogenase AAD3 (EC 1.1.1.-) | H+ + NADH + 3-chlorobenzaldehyde -> NAD + 3-chlorobenzyl alcohol | cytoplasm | - | AAD14 [YNL331C] | -
Putative aryl-alcohol dehydrogenase AAD3 (EC 1.1.1.-) | NAD + 3-chlorobenzyl alcohol -> H+ + NADH + 3-chlorobenzaldehyde | cytoplasm | - | AAD15 [YOL165C] | -
Putative aryl-alcohol dehydrogenase AAD3 (EC 1.1.1.-) | H+ + NADH + 3-chlorobenzaldehyde -> NAD + 3-chlorobenzyl alcohol | cytoplasm | - | AAD15 [YOL165C] | -
Putative aryl-alcohol dehydrogenase AAD3 (EC 1.1.1.-) | NAD + 3-chlorobenzyl alcohol -> H+ + NADH + 3-chlorobenzaldehyde | cytoplasm | - | YPL088W | -
Putative aryl-alcohol dehydrogenase AAD3 (EC 1.1.1.-) | H+ + NADH + 3-chlorobenzaldehyde -> NAD + 3-chlorobenzyl alcohol | cytoplasm | - | YPL088W | -
Putative aryl-alcohol dehydrogenase AAD3 (EC 1.1.1.-) | NAD + 3-hydroxybenzyl alcohol -> H+ + NADH + 3-hydroxybenzaldehyde | cytoplasm | - | AAD3 [YCR107W] | -
Putative aryl-alcohol dehydrogenase AAD3 (EC 1.1.1.-) | H+ + NADH + 3-hydroxybenzaldehyde -> NAD + 3-hydroxybenzyl alcohol | cytoplasm | - | AAD3 [YCR107W] | -
Putative aryl-alcohol dehydrogenase AAD3 (EC 1.1.1.-) | NAD + 3-hydroxybenzyl alcohol -> H+ + NADH + 3-hydroxybenzaldehyde | cytoplasm | - | AAD4 [YDL243C] | -
Putative aryl-alcohol dehydrogenase AAD3 (EC 1.1.1.-) | H+ + NADH + 3-hydroxybenzaldehyde -> NAD + 3-hydroxybenzyl alcohol | cytoplasm | - | AAD4 [YDL243C] | -
Putative aryl-alcohol dehydrogenase AAD3 (EC 1.1.1.-) | NAD + 3-hydroxybenzyl alcohol -> H+ + NADH + 3-hydroxybenzaldehyde | cytoplasm | - | AAD10 [YJR155W] | -
Putative aryl-alcohol dehydrogenase AAD3 (EC 1.1.1.-) | H+ + NADH + 3-hydroxybenzaldehyde -> NAD + 3-hydroxybenzyl alcohol | cytoplasm | - | AAD10 [YJR155W] | -
Putative aryl-alcohol dehydrogenase AAD3 (EC 1.1.1.-) | NAD + 3-hydroxybenzyl alcohol -> H+ + NADH + 3-hydroxybenzaldehyde | cytoplasm | - | AAD14 [YNL331C] | -
Putative aryl-alcohol dehydrogenase AAD3 (EC 1.1.1.-) | H+ + NADH + 3-hydroxybenzaldehyde -> NAD + 3-hydroxybenzyl alcohol | cytoplasm | - | AAD14 [YNL331C] | -
Putative aryl-alcohol dehydrogenase AAD3 (EC 1.1.1.-) | NAD + 3-hydroxybenzyl alcohol -> H+ + NADH + 3-hydroxybenzaldehyde | cytoplasm | - | AAD15 [YOL165C] | -
Putative aryl-alcohol dehydrogenase AAD3 (EC 1.1.1.-) | H+ + NADH + 3-hydroxybenzaldehyde -> NAD + 3-hydroxybenzyl alcohol | cytoplasm | - | AAD15 [YOL165C] | -
Putative aryl-alcohol dehydrogenase AAD3 (EC 1.1.1.-) | NAD + 3-hydroxybenzyl alcohol -> H+ + NADH + 3-hydroxybenzaldehyde | cytoplasm | - | YPL088W | -
Putative aryl-alcohol dehydrogenase AAD3 (EC 1.1.1.-) | H+ + NADH + 3-hydroxybenzaldehyde -> NAD + 3-hydroxybenzyl alcohol | cytoplasm | - | YPL088W | -
Putative aryl-alcohol dehydrogenase AAD3 (EC 1.1.1.-) | NAD + 3-methylbenzyl alcohol -> H+ + NADH + 3-methylbenzaldehyde | cytoplasm | - | AAD3 [YCR107W] | -
Putative aryl-alcohol dehydrogenase AAD3 (EC 1.1.1.-) | H+ + NADH + 3-methylbenzaldehyde -> NAD + 3-methylbenzyl alcohol | cytoplasm | - | AAD3 [YCR107W] | -
Putative aryl-alcohol dehydrogenase AAD3 (EC 1.1.1.-) | NAD + 3-methylbenzyl alcohol -> H+ + NADH + 3-methylbenzaldehyde | cytoplasm | - | AAD4 [YDL243C] | -
Putative aryl-alcohol dehydrogenase AAD3 (EC 1.1.1.-) | H+ + NADH + 3-methylbenzaldehyde -> NAD + 3-methylbenzyl alcohol | cytoplasm | - | AAD4 [YDL243C] | -
Putative aryl-alcohol dehydrogenase AAD3 (EC 1.1.1.-) | NAD + 3-methylbenzyl alcohol -> H+ + NADH + 3-methylbenzaldehyde | cytoplasm | - | AAD10 [YJR155W] | -
Putative aryl-alcohol dehydrogenase AAD3 (EC 1.1.1.-) | H+ + NADH + 3-methylbenzaldehyde -> NAD + 3-methylbenzyl alcohol | cytoplasm | - | AAD10 [YJR155W] | -
Putative aryl-alcohol dehydrogenase AAD3 (EC 1.1.1.-) | NAD + 3-methylbenzyl alcohol -> H+ + NADH + 3-methylbenzaldehyde | cytoplasm | - | AAD14 [YNL331C] | -
Putative aryl-alcohol dehydrogenase AAD3 (EC 1.1.1.-) | H+ + NADH + 3-methylbenzaldehyde -> NAD + 3-methylbenzyl alcohol | cytoplasm | - | AAD14 [YNL331C] | -
Putative aryl-alcohol dehydrogenase AAD3 (EC 1.1.1.-) | NAD + 3-methylbenzyl alcohol -> H+ + NADH + 3-methylbenzaldehyde | cytoplasm | - | AAD15 [YOL165C] | -
Putative aryl-alcohol dehydrogenase AAD3 (EC 1.1.1.-) | H+ + NADH + 3-methylbenzaldehyde -> NAD + 3-methylbenzyl alcohol | cytoplasm | - | AAD15 [YOL165C] | -
Putative aryl-alcohol dehydrogenase AAD3 (EC 1.1.1.-) | NAD + 3-methylbenzyl alcohol -> H+ + NADH + 3-methylbenzaldehyde | cytoplasm | - | YPL088W | -
Putative aryl-alcohol dehydrogenase AAD3 (EC 1.1.1.-) | H+ + NADH + 3-methylbenzaldehyde -> NAD + 3-methylbenzyl alcohol | cytoplasm | - | YPL088W | -
Putative aryl-alcohol dehydrogenase AAD3 (EC 1.1.1.-) | NAD + 4-isopropylbenzyl alcohol -> H+ + NADH + p-cumic aldehyde | cytoplasm | - | AAD3 [YCR107W] | -
Putative aryl-alcohol dehydrogenase AAD3 (EC 1.1.1.-) | H+ + NADH + p-cumic aldehyde -> NAD + 4-isopropylbenzyl alcohol | cytoplasm | - | AAD3 [YCR107W] | -
Putative aryl-alcohol dehydrogenase AAD3 (EC 1.1.1.-) | NAD + 4-isopropylbenzyl alcohol -> H+ + NADH + p-cumic aldehyde | cytoplasm | - | AAD4 [YDL243C] | -
Putative aryl-alcohol dehydrogenase AAD3 (EC 1.1.1.-) | H+ + NADH + p-cumic aldehyde -> NAD + 4-isopropylbenzyl alcohol | cytoplasm | - | AAD4 [YDL243C] | -
Putative aryl-alcohol dehydrogenase AAD3 (EC 1.1.1.-) | NAD + 4-isopropylbenzyl alcohol -> H+ + NADH + p-cumic aldehyde | cytoplasm | - | AAD10 [YJR155W] | -
Putative aryl-alcohol dehydrogenase AAD3 (EC 1.1.1.-) | H+ + NADH + p-cumic aldehyde -> NAD + 4-isopropylbenzyl alcohol | cytoplasm | - | AAD10 [YJR155W] | -
Putative aryl-alcohol dehydrogenase AAD3 (EC 1.1.1.-) | NAD + 4-isopropylbenzyl alcohol -> H+ + NADH + p-cumic aldehyde | cytoplasm | - | AAD14 [YNL331C] | -
Putative aryl-alcohol dehydrogenase AAD3 (EC 1.1.1.-) | H+ + NADH + p-cumic aldehyde -> NAD + 4-isopropylbenzyl alcohol | cytoplasm | - | AAD14 [YNL331C] | -
Putative aryl-alcohol dehydrogenase AAD3 (EC 1.1.1.-) | NAD + 4-isopropylbenzyl alcohol -> H+ + NADH + p-cumic aldehyde | cytoplasm | - | AAD15 [YOL165C] | -
Putative aryl-alcohol dehydrogenase AAD3 (EC 1.1.1.-) | H+ + NADH + p-cumic aldehyde -> NAD + 4-isopropylbenzyl alcohol | cytoplasm | - | AAD15 [YOL165C] | -
Putative aryl-alcohol dehydrogenase AAD3 (EC 1.1.1.-) | NAD + 4-isopropylbenzyl alcohol -> H+ + NADH + p-cumic aldehyde | cytoplasm | - | YPL088W | -
Putative aryl-alcohol dehydrogenase AAD3 (EC 1.1.1.-) | H+ + NADH + p-cumic aldehyde -> NAD + 4-isopropylbenzyl alcohol | cytoplasm | - | YPL088W | -
Putative aryl-alcohol dehydrogenase AAD3 (EC 1.1.1.-) | NAD + 4-methylbenzyl alcohol -> H+ + NADH + 4-methylbenzaldehyde | cytoplasm | - | AAD3 [YCR107W] | -
Putative aryl-alcohol dehydrogenase AAD3 (EC 1.1.1.-) | H+ + NADH + 4-methylbenzaldehyde -> NAD + 4-methylbenzyl alcohol | cytoplasm | - | AAD3 [YCR107W] | -
Putative aryl-alcohol dehydrogenase AAD3 (EC 1.1.1.-) | NAD + 4-methylbenzyl alcohol -> H+ + NADH + 4-methylbenzaldehyde | cytoplasm | - | AAD4 [YDL243C] | -
Putative aryl-alcohol dehydrogenase AAD3 (EC 1.1.1.-) | H+ + NADH + 4-methylbenzaldehyde -> NAD + 4-methylbenzyl alcohol | cytoplasm | - | AAD4 [YDL243C] | -
Putative aryl-alcohol dehydrogenase AAD3 (EC 1.1.1.-) | NAD + 4-methylbenzyl alcohol -> H+ + NADH + 4-methylbenzaldehyde | cytoplasm | - | AAD10 [YJR155W] | -
Putative aryl-alcohol dehydrogenase AAD3 (EC 1.1.1.-) | H+ + NADH + 4-methylbenzaldehyde -> NAD + 4-methylbenzyl alcohol | cytoplasm | - | AAD10 [YJR155W] | -
Putative aryl-alcohol dehydrogenase AAD3 (EC 1.1.1.-) | NAD + 4-methylbenzyl alcohol -> H+ + NADH + 4-methylbenzaldehyde | cytoplasm | - | AAD14 [YNL331C] | -